One subsystem of Path2Models BMID000000142839, a genome-scale metabolic model of Bacillus amyloliquefaciens Y2: 1 reaction and 1 gene.
The model assigns no subsystems; reactions are grouped by the KEGG pathway of their KEGG reaction, so a group may be only a fragment of its pathway. Arrows are two-way because the pipeline did not curate directions.

- H(+) + glycolate + Cl(-) <-> chloroacetate + H2O in the intracellular. Chloroacetic acid halidohydrolase (EC 3.8.1.10, 3.8.1.2, 3.8.1.3, 3.8.1.9), encoded by MUS_0203. KEGG R05287.

Subsystem: Chlorocyclohexane and chlorobenzene degradation